Drug metabolism - cytochrome P450 in Lacticaseibacillus paracasei
Subsystem of Lactobacillus paracasei strain IIA (Tjmoutinho/Lactobacillus), a genome-scale metabolic model of Lacticaseibacillus paracasei. It holds 3 reactions and 2 genes.
The model file names no subsystems; reactions are grouped by the subsystem or pathway that their identifiers have in BiGG, VMH, KEGG or MetaCyc, so a group may be only a fragment of its pathway.

1. 4-hydroxy-5-phenyltetrahydro-1,3-oxazin-2-one:NAD+ oxidoreductase (rxn11838_c), EC 1.1.1.1
   NAD + 4-Hydroxy-5-phenyltetrahydro-1,3-oxazin-2-one <=> NADH + H+ + 5-Phenyl-1,3-oxazinane-2,4-dione  (cytosol)
   Genes: 1597__SBML_DOToSBML_DOT__peg_._1091 or 1597__SBML_DOToSBML_DOT__peg_._2684

2. alcophosphamide:NAD+ oxidoreductase (rxn11809_c), EC 1.1.1.1
   NADH + H+ + Aldophosphamide <=> NAD + Alcophosphamide  (cytosol)
   Genes: 1597__SBML_DOToSBML_DOT__peg_._1091 or 1597__SBML_DOToSBML_DOT__peg_._2684

3. 2-phenyl-1,3-propanediol monocarbamate:NAD+ oxidoreductase (rxn11834_c), EC 1.1.1.1
   NAD + 2-Phenyl-1,3-propanediol monocarbamate <=> NADH + H+ + 3-Carbamoyl-2-phenylpropionaldehyde  (cytosol)
   Genes: 1597__SBML_DOToSBML_DOT__peg_._1091 or 1597__SBML_DOToSBML_DOT__peg_._2684

Genes: 1597__SBML_DOToSBML_DOT__peg_._1091, 1597__SBML_DOToSBML_DOT__peg_._2684